NAD Metabolism in Culturomica massiliensis Marseille P2698
Subsystem of EMBL GEMs Culturomica massiliensis Marseille P2698, a genome-scale metabolic model of Culturomica massiliensis Marseille P2698. It holds 6 reactions and 4 genes.
The model file names no subsystems; reactions are grouped by the subsystem or pathway that their identifiers have in BiGG, VMH, KEGG or MetaCyc, so a group may be only a fragment of its pathway.

1. Nicotinate-mononucleotide adenylyltransferase (NADS2), EC 6.3.5.1
   ATP + Deamino-NAD+ + L-Glutamine + H2O => AMP + L-Glutamate + H+ + NAD+ + Diphosphate  (cytosol)
   Genes: WP_021988183.1

2. Nicotinamide ribonucleotide phosphohydrolase (NMNHYD), EC 3.1.3.5
   H2O + NMN => Phosphate + N Ribosylnicotinamide C11H15N2O5  (cytosol)
   Genes: WP_068689415.1

3. Purine nucleoside phosphorylase (PNP), EC 2.4.2.1
   Phosphate + N Ribosylnicotinamide C11H15N2O5 <=> H+ + Nicotinamide + Alpha-D-Ribose 1-phosphate  (cytosol)
   Genes: WP_021989086.1 or WP_068691991.1

4. Nucleotide phosphatase (NP1), EC 2.4.2.1
   H+ + Nicotinate + Alpha-D-Ribose 1-phosphate => Phosphate + Nicotinate D-ribonucleoside  (cytosol)
   Genes: WP_021989086.1

5. Nicotinate D-ribonucleotide synthase (ATP) (NICRNS), EC 2.7.1.173
   ATP + Nicotinate D-ribonucleoside => ADP + H+ + Nicotinate D-ribonucleotide  (cytosol)

6. 5'-nucleotidase (NT5C), EC 3.1.3.5
   H2O + Nicotinate D-ribonucleotide => Phosphate + Nicotinate D-ribonucleoside  (cytosol)
   Genes: WP_068689415.1

Genes: WP_021988183.1, WP_068689415.1, WP_021989086.1, WP_068691991.1